Carnobacterium_maltaromaticum_S47_bc42_testmultiplegenomes (TheMEMOLab/SalmonMicrobialGenomeAtlas_SMGA): Squalene and cholesterol synthesis
Organism: Carnobacterium maltaromaticum
5 reactions and 11 genes.

1. Hydroxymethylglutaryl CoA synthase, EC 2.3.3.10
   CoA + H+ + Hydroxymethylglutaryl-CoA ⇌ Acetoacetyl-CoA + Acetyl-CoA + H2O  (cytosol)
   Genes: Carnobacterium_maltaromaticum_S47_bc42__testmultiplegenomes.RAST.CDS.3703 or Carnobacterium_maltaromaticum_S47_bc42__testmultiplegenomes.RAST.CDS.3702 or Carnobacterium_maltaromaticum_S47_bc42__testmultiplegenomes.RAST.CDS.3701

2. Mevalonate Kinase (ATP) Cytosol
   ATP + (R)-mevalonate → (R)-5-phosphonatomevalonate(3-) + ADP + H+  (cytosol)
   Genes: Carnobacterium_maltaromaticum_S47_bc42__testmultiplegenomes.RAST.CDS.3318 or Carnobacterium_maltaromaticum_S47_bc42__testmultiplegenomes.RAST.CDS.3317 or Carnobacterium_maltaromaticum_S47_bc42__testmultiplegenomes.RAST.CDS.3316

3. Phosphomevalonate Kinase, Cytosol
   (R)-5-phosphonatomevalonate(3-) + ATP → (R)-5-Diphosphomevalonate + ADP  (cytosol)
   Genes: Carnobacterium_maltaromaticum_S47_bc42__testmultiplegenomes.RAST.CDS.3321

4. Diphosphomevalonate Decarboxylase, Cytosol
   (R)-5-Diphosphomevalonate + ATP → ADP + CO2 + Isopentenyl diphosphate + phosphate  (cytosol)
   Genes: Carnobacterium_maltaromaticum_S47_bc42__testmultiplegenomes.RAST.CDS.3319 or Carnobacterium_maltaromaticum_S47_bc42__testmultiplegenomes.RAST.CDS.3320

5. Isopentenyl-Diphosphate D-Isomerase, EC 5.3.3.2
   Isopentenyl diphosphate ⇌ Dimethylallyl diphosphate  (cytosol)
   Genes: Carnobacterium_maltaromaticum_S47_bc42__testmultiplegenomes.RAST.CDS.3323 or Carnobacterium_maltaromaticum_S47_bc42__testmultiplegenomes.RAST.CDS.3322